Phylloquinone biosynthesis in an organism that the file does not name
Subsystem of OptFlux repository model iLB1027_lipid, a genome-scale metabolic model of an organism that the file does not name. It holds 2 reactions and 2 genes.
The model file names no subsystems; reactions are grouped by the subsystem or pathway that their identifiers have in BiGG, VMH, KEGG or MetaCyc, so a group may be only a fragment of its pathway.

reaction | equation | compartment | EC | gene rule | PMID
1,4-dihydroxy-2-naphthoate phytyltransferase | 1,4-Dihydroxy-2-naphthoate + Phytyl diphosphate + NADP+ => Demethylphylloquinone + CO2 + Diphosphate + NADPH | chloroplast | - | G_305632 | -
S-adenosylmethione:2-demthylphylloquinone methyltransferase | Demethylphylloquinone + S-Adenosyl-L-methionine => Phylloquinone + H+ + S-Adenosyl-L-homocysteine | chloroplast | - | G_304219 | -